One subsystem of Path2Models BMID000000141390, a genome-scale metabolic model of Shigella boydii serotype 4 (strain Sb227): 44 reactions and 13 genes.
The model assigns no subsystems; reactions are grouped by the KEGG pathway of their KEGG reaction, so a group may be only a fragment of its pathway. Arrows are two-way because the pipeline did not curate directions.

1. R07765, EC 1.3.1.93
   H(+) + NADH(2-) + (2E)-Octadecenoyl-[acp] <=> Octadecanoyl-[acyl-carrier protein] + NAD(+)  (intracellular)
   Genes: SBO_1774

2. Hexadecanoyl-[acyl-carrier protein]:malonyl-CoA C-acyltransferase(decarboxylating, oxoacyl- and enoyl-reducing), EC 1.3.1.9, 2.3.1.86
   H(+) + NADH(2-) + trans-Hexadec-2-enoyl-[acp] <=> NAD(+) + palmitoyl-[acyl-carrier protein]  (intracellular)
   Genes: SBO_1774

3. R07762, EC 2.3.1.179, 2.3.1.199, 2.3.1.41
   CO(2) + 3-Oxostearoyl-[acp] + holo-[acyl-carrier protein] <=> carboxyacetyl-[acyl-carrier protein] + palmitoyl-[acyl-carrier protein]  (intracellular)
   Genes: SBO_1968 or SBO_2360

4. Hexadecanoyl-[acyl-carrier protein:malonyl-CoA C-acyltransferase(decarboxylating, oxoacyl- and enoyl-reducing and thioester-hydrolysing), EC 1.3.1.10, 2.3.1.85
   H(+) + trans-Hexadec-2-enoyl-[acp] + NADPH <=> NADP(+) + palmitoyl-[acyl-carrier protein]  (intracellular)
   Genes: SBO_1774

5. R07763, EC 1.1.1.100
   H(+) + 3-Oxostearoyl-[acp] + NADPH <=> 3-Hydroxyoctadecanoyl-[acp] + NADP(+)  (intracellular)
   Genes: SBO_1970

6. R07764, EC 4.2.1.134
   H2O + (2E)-Octadecenoyl-[acp] <=> 3-Hydroxyoctadecanoyl-[acp]  (intracellular)
   Genes: SBO_0168

7. (3R)-3-Hydroxypalmitoyl-[acyl-carrier-protein]:NADP+ oxidoreductase, EC 1.1.1.100, 2.3.1.85, 2.3.1.86
   H(+) + 3-oxopalmitoyl-[acyl-carrier protein] + NADPH <=> (3R)-3-Hydroxypalmitoyl-[acyl-carrier protein] + NADP(+)  (intracellular)
   Genes: SBO_1970

8. (3R)-3-Hydroxypalmitoyl-[acyl-carrier-protein] hydro-lyase, EC 2.3.1.85, 2.3.1.86, 4.2.1.59, 4.2.1.61
   H2O + trans-Hexadec-2-enoyl-[acp] <=> (3R)-3-Hydroxypalmitoyl-[acyl-carrier protein]  (intracellular)
   Genes: SBO_0168 or SBO_2277

9. (3R)-3-Hydroxytetradecanoyl-[acyl-carrier-protein]:NADP+ oxidoreductase, EC 1.1.1.100, 2.3.1.85, 2.3.1.86
   H(+) + 3-Oxotetradecanoyl-[acp] + NADPH <=> (3R)-3-Hydroxytetradecanoyl-[acyl-carrier protein] + NADP(+)  (intracellular)
   Genes: SBO_1970

10. (3R)-3-Hydroxypalmitoyl-[acyl-carrier-protein] hydro-lyase, EC 2.3.1.85, 2.3.1.86, 4.2.1.59, 4.2.1.61
   H2O + trans-Tetradec-2-enoyl-[acp] <=> (3R)-3-Hydroxytetradecanoyl-[acyl-carrier protein]  (intracellular)
   Genes: SBO_0168 or SBO_2277

11. (3R)-3-Hydroxydodecanoyl-[acyl-carrier-protein]:NADP+ oxidoreductase, EC 1.1.1.100, 2.3.1.85, 2.3.1.86
   H(+) + 3-Oxododecanoyl-[acp] + NADPH <=> (R)-3-Hydroxydodecanoyl-[acp] + NADP(+)  (intracellular)
   Genes: SBO_1970

12. (3R)-3-Hydroxybutanoyl-[acyl-carrier-protein] hydro-lyase, EC 2.3.1.85, 2.3.1.86, 4.2.1.58, 4.2.1.59, 4.2.1.60, 4.2.1.61
   H2O + trans-Dodec-2-enoyl-[acp] <=> (R)-3-Hydroxydodecanoyl-[acp]  (intracellular)
   Genes: SBO_0168 or SBO_2277

13. (3R)-3-Hydroxydecanoyl-[acyl-carrier-protein]:NADP+ oxidoreductase, EC 1.1.1.100, 2.3.1.85, 2.3.1.86
   H(+) + 3-Oxodecanoyl-[acp] + NADPH <=> (3R)-3-Hydroxydecanoyl-[acyl-carrier protein] + NADP(+)  (intracellular)
   Genes: SBO_1970

14. (3R)-3-Hydroxybutanoyl-[acyl-carrier-protein] hydro-lyase, EC 2.3.1.85, 2.3.1.86, 4.2.1.58, 4.2.1.59, 4.2.1.60, 4.2.1.61
   H2O + trans-Dec-2-enoyl-[acp] <=> (3R)-3-Hydroxydecanoyl-[acyl-carrier protein]  (intracellular)
   Genes: SBO_0168 or SBO_2277

15. (3R)-3-Hydroxyoctanoyl-[acyl-carrier-protein]:NADP+ oxidoreductase, EC 1.1.1.100, 2.3.1.85, 2.3.1.86
   H(+) + 3-Oxooctanoyl-[acp] + NADPH <=> (3R)-3-Hydroxyoctanoyl-[acyl-carrier protein] + NADP(+)  (intracellular)
   Genes: SBO_1970

16. (3R)-3-Hydroxybutanoyl-[acyl-carrier-protein] hydro-lyase, EC 2.3.1.85, 2.3.1.86, 4.2.1.58, 4.2.1.59, 4.2.1.61
   H2O + trans-Oct-2-enoyl-[acp] <=> (3R)-3-Hydroxyoctanoyl-[acyl-carrier protein]  (intracellular)
   Genes: SBO_0168 or SBO_2277

17. (3R)-3-Hydroxyhexanoyl-[acyl-carrier-protein]:NADP+ oxidoreductase, EC 1.1.1.100, 2.3.1.85, 2.3.1.86
   H(+) + 3-Oxohexanoyl-[acp] + NADPH <=> (R)-3-Hydroxyhexanoyl-[acp] + NADP(+)  (intracellular)
   Genes: SBO_1970

18. (3R)-3-Hydroxybutanoyl-[acyl-carrier-protein] hydro-lyase, EC 2.3.1.85, 2.3.1.86, 4.2.1.58, 4.2.1.59
   H2O + trans-Hex-2-enoyl-[acp] <=> (R)-3-Hydroxyhexanoyl-[acp]  (intracellular)
   Genes: SBO_0168 or SBO_2277

19. (3R)-3-Hydroxybutanoyl-[acyl-carrier protein]:NADP+ oxidoreductase, EC 1.1.1.100, 2.3.1.85, 2.3.1.86
   H(+) + acetoacetyl-[acyl-carrier protein] + NADPH <=> NADP(+) + (3R)-3-Hydroxybutanoyl-[acyl-carrier protein]  (intracellular)
   Genes: SBO_1970

20. (3R)-3-Hydroxybutanoyl-[acyl-carrier-protein] hydro-lyase, EC 4.2.1.58, 4.2.1.59
   H2O + But-2-enoyl-[acyl-carrier protein] <=> (3R)-3-Hydroxybutanoyl-[acyl-carrier protein]  (intracellular)
   Genes: SBO_0168 or SBO_2277

21. Tetradecanoyl-[acyl-carrier protein]:malonyl-CoA C-acyltransferase(decarboxylating, oxoacyl- and enoyl-reducing and thioester-hydrolysing), EC 1.3.1.10, 2.3.1.85
   H(+) + trans-Tetradec-2-enoyl-[acp] + NADPH <=> NADP(+) + myristoyl-[acyl-carrier protein]  (intracellular)
   Genes: SBO_1774

22. Tetradecanoyl-[acyl-carrier protein]:malonyl-[acyl-carrier-protein] C-acyltransferase (decarboxylating), EC 2.3.1.179, 2.3.1.180, 2.3.1.41, 2.3.1.85, 2.3.1.86
   CO(2) + 3-oxopalmitoyl-[acyl-carrier protein] + holo-[acyl-carrier protein] <=> carboxyacetyl-[acyl-carrier protein] + myristoyl-[acyl-carrier protein]  (intracellular)
   Genes: SBO_1968 or SBO_2360

23. Acyl-[acyl-carrier-protein]:malonyl-[acyl-carrier-protein] C-acyltransferase (decarboxylating), EC 2.3.1.179, 2.3.1.180, 2.3.1.41, 2.3.1.85, 2.3.1.86
   acetyl-[acyl-carrier protein] + carboxyacetyl-[acyl-carrier protein] <=> acetoacetyl-[acyl-carrier protein] + CO(2) + holo-[acyl-carrier protein]  (intracellular)
   Genes: SBO_1972 or SBO_2360 or SBO_1968

24. acetyl-CoA:[acyl-carrier-protein] S-acetyltransferase, EC 2.3.1.179, 2.3.1.180, 2.3.1.38, 2.3.1.41, 2.3.1.85, 2.3.1.86
   CoA + acetyl-[acyl-carrier protein] <=> acetyl-CoA(4-) + holo-[acyl-carrier protein]  (intracellular)
   Genes: SBO_1972

25. dodecanoyl-[acyl-carrier-protein]:malonyl-[acyl-carrier-protein] C-acyltransferase (decarboxylating), EC 2.3.1.179, 2.3.1.180, 2.3.1.41, 2.3.1.85, 2.3.1.86
   CO(2) + 3-Oxotetradecanoyl-[acp] + holo-[acyl-carrier protein] <=> carboxyacetyl-[acyl-carrier protein] + a dodecanoyl-[acp]  (intracellular)
   Genes: SBO_1968 or SBO_2360

26. Dodecanoyl-[acyl-carrier protein]:malonyl-CoA C-acyltransferase(decarboxylating, oxoacyl- and enoyl-reducing), EC 1.3.1.9, 2.3.1.86
   H(+) + NADH(2-) + trans-Dodec-2-enoyl-[acp] <=> a dodecanoyl-[acp] + NAD(+)  (intracellular)
   Genes: SBO_1774

27. Dodecanoyl-[acyl-carrier protein]: malonyl-CoA C-acyltransferase(decarboxylating, oxoacyl- and enoyl-reducing and thioester-hydrolysing), EC 1.3.1.10, 2.3.1.85
   H(+) + trans-Dodec-2-enoyl-[acp] + NADPH <=> NADP(+) + a dodecanoyl-[acp]  (intracellular)
   Genes: SBO_1774

28. Dodecanoyl-[acyl-carrier-protein] hydrolase, EC 3.1.2.14, 3.1.2.21
   H2O + a dodecanoyl-[acp] <=> H(+) + laurate + holo-[acyl-carrier protein]  (intracellular)

29. Decanoyl-[acyl-carrier protein]:malonyl-[acyl-carrier-protein] C-acyltransferase (decarboxylating), EC 2.3.1.179, 2.3.1.180, 2.3.1.41, 2.3.1.85, 2.3.1.86
   CO(2) + 3-Oxododecanoyl-[acp] + holo-[acyl-carrier protein] <=> decanoyl-[acyl-carrier protein] + carboxyacetyl-[acyl-carrier protein]  (intracellular)
   Genes: SBO_1968 or SBO_2360

30. Decanoyl-[acyl-carrier protein]:malonyl-CoA C-acyltransferase(decarboxylating, oxoacyl- and enoyl-reducing), EC 1.3.1.9, 2.3.1.86
   H(+) + NADH(2-) + trans-Dec-2-enoyl-[acp] <=> decanoyl-[acyl-carrier protein] + NAD(+)  (intracellular)
   Genes: SBO_1774

31. Decanoyl-[acyl-carrier protein]:malonyl-CoA C-acyltransferase(decarboxylating, oxoacyl- and enoyl-reducing and thioester-hydrolysing), EC 1.3.1.10, 2.3.1.85
   H(+) + trans-Dec-2-enoyl-[acp] + NADPH <=> decanoyl-[acyl-carrier protein] + NADP(+)  (intracellular)
   Genes: SBO_1774

32. Octanoyl-[acyl-carrier protein]:malonyl-CoA C-acyltransferase(decarboxylating, oxoacyl- and enoyl-reducing and thioester-hydrolysing), EC 1.3.1.10, 2.3.1.85
   H(+) + trans-Oct-2-enoyl-[acp] + NADPH <=> NADP(+) + octanoyl-[acyl-carrier protein]  (intracellular)
   Genes: SBO_1774

33. Hexanoyl-[acyl-carrier protein]:oxoacyl- and enoyl-reducing and thioester-hydrolysing), EC 1.3.1.10, 2.3.1.85
   H(+) + trans-Hex-2-enoyl-[acp] + NADPH <=> Hexanoyl-[acp] + NADP(+)  (intracellular)
   Genes: SBO_1774

34. hexanoyl-[acyl-carrier protein]:malonyl-[acyl-carrier-protein] C-acyltransferase (decarboxylating), EC 2.3.1.179, 2.3.1.180, 2.3.1.41, 2.3.1.85, 2.3.1.86
   CO(2) + 3-Oxooctanoyl-[acp] + holo-[acyl-carrier protein] <=> carboxyacetyl-[acyl-carrier protein] + Hexanoyl-[acp]  (intracellular)
   Genes: SBO_1968 or SBO_2360

35. Hexanoyl-[acyl-carrier protein]:malonyl-CoA C-acyltransferase(decarboxylating, oxoacyl- and enoyl-reducing), EC 1.3.1.9, 2.3.1.86
   H(+) + NADH(2-) + trans-Hex-2-enoyl-[acp] <=> Hexanoyl-[acp] + NAD(+)  (intracellular)
   Genes: SBO_1774

36. Tetradecanoyl-[acyl-carrier protein]:malonyl-CoA C-acyltransferase(decarboxylating, oxoacyl- and enoyl-reducing), EC 1.3.1.9, 2.3.1.86
   H(+) + NADH(2-) + trans-Tetradec-2-enoyl-[acp] <=> myristoyl-[acyl-carrier protein] + NAD(+)  (intracellular)
   Genes: SBO_1774

37. Octanoyl-[acyl-carrier protein]:malonyl-CoA C-acyltransferase(decarboxylating, oxoacyl- and enoyl-reducing), EC 1.3.1.9, 2.3.1.86
   H(+) + NADH(2-) + trans-Oct-2-enoyl-[acp] <=> NAD(+) + octanoyl-[acyl-carrier protein]  (intracellular)
   Genes: SBO_1774

38. Butyryl-[acyl-carrier protein]:malonyl-CoA C-acyltransferase(decarboxylating, oxoacyl- and enoyl-reducing), EC 1.3.1.9, 2.3.1.86
   H(+) + NADH(2-) + But-2-enoyl-[acyl-carrier protein] <=> Butyryl-[acp] + NAD(+)  (intracellular)
   Genes: SBO_1774

39. butyryl-[acyl-carrier protein]:malonyl-[acyl-carrier-protein] C-acyltransferase (decarboxylating), EC 2.3.1.179, 2.3.1.180, 2.3.1.41, 2.3.1.85, 2.3.1.86
   CO(2) + 3-Oxohexanoyl-[acp] + holo-[acyl-carrier protein] <=> carboxyacetyl-[acyl-carrier protein] + Butyryl-[acp]  (intracellular)
   Genes: SBO_1968 or SBO_2360

40. Butyryl-[acyl-carrier protein]:malonyl-CoA C-acyltransferase(decarboxylating, oxoacyl- and enoyl-reducing and thioester-hydrolysing), EC 1.3.1.10
   H(+) + But-2-enoyl-[acyl-carrier protein] + NADPH <=> Butyryl-[acp] + NADP(+)  (intracellular)
   Genes: SBO_1774

41. Octanoyl-[acyl-carrier protein]:malonyl-[acyl-carrier-protein] C-acyltransferase (decarboxylating), EC 2.3.1.179, 2.3.1.180, 2.3.1.41, 2.3.1.85, 2.3.1.86
   CO(2) + 3-Oxodecanoyl-[acp] + holo-[acyl-carrier protein] <=> carboxyacetyl-[acyl-carrier protein] + octanoyl-[acyl-carrier protein]  (intracellular)
   Genes: SBO_1968 or SBO_2360

42. Malonyl-CoA:[acyl-carrier-protein] S-malonyltransferase, EC 2.3.1.0, 2.3.1.39, 2.3.1.85, 2.3.1.86
   CoA + carboxyacetyl-[acyl-carrier protein] <=> malonyl-CoA(5-) + holo-[acyl-carrier protein]  (intracellular)
   Genes: SBO_1971

43. Acetyl-CoA:carbon-dioxide ligase (ADP-forming), EC 6.4.1.2
   H(+) + malonyl-CoA(5-) + ADP + phosphate <=> acetyl-CoA(4-) + ATP + bicarbonate  (intracellular)
   Genes: SBO_0173 or SBO_2353 or SBO_3132 or SBO_3133

44. Palmitate:CoA ligase (AMP-forming), EC 6.2.1.12, 6.2.1.3
   diphosphate(3-) + AMP + palmitoyl-CoA <=> palmitate + CoA + ATP  (intracellular)
   Genes: SBO_1283

Subsystem: Fatty acid biosynthesis